Geraniol degradation in Salmonella typhimurium (strain SL1344)
Subsystem of Path2Models BMID000000140711, a genome-scale metabolic model of Salmonella typhimurium (strain SL1344). It holds 4 reactions and 3 genes.
The model assigns no subsystems; reactions are grouped by the KEGG pathway of their KEGG reaction, so a group may be only a fragment of its pathway. Arrows are two-way because the pipeline did not curate directions.

1. 3-methylcrotonyl-CoA:acetyl-CoA C-acyltransferase, EC 2.3.1.16
   CoA + 5-methyl-3-oxo-4-hexenoyl-CoA <=> acetyl-CoA(4-) + 3-methylbut-2-enoyl-CoA  (intracellular)
   Genes: SL1344_2358

2. 7-methyl-3-oxo-6-octenoyl-CoA:acetyl-CoA C-acyltransferase, EC 2.3.1.-, 2.3.1.16
   CoA + 7-methyl-3-oxooct-6-enoyl-CoA OK <=> acetyl-CoA(4-) + 5-methylhex-4-enoyl-CoA  (intracellular)
   Genes: SL1344_2358

3. 3-hydroxy-5-methylhex-4-enoyl-CoA:NAD+ oxidoreductase, EC 1.1.1.35
   H(+) + NADH(2-) + 5-methyl-3-oxo-4-hexenoyl-CoA <=> 3-hydroxy-5-methylhex-4-enoyl-CoA + NAD(+)  (intracellular)
   Genes: SL1344_2357 or SL1344_3936

4. 3-hydroxy-5-methylhex-4-enoyl-CoA hydro-lyase, EC 4.2.1.-, 4.2.1.17
   H2O + (2E)-5-methylhexa-2,4-dienoyl-CoA <=> 3-hydroxy-5-methylhex-4-enoyl-CoA  (intracellular)
   Genes: SL1344_2357 or SL1344_3936